One subsystem of P1_A12 (Mvgnu/glyclact), a genome-scale metabolic model of an organism or community that the file does not name: 4 reactions and 2 genes.
The model file names no subsystems; reactions are grouped by the subsystem or pathway that their identifiers have in BiGG, VMH, KEGG or MetaCyc, so a group may be only a fragment of its pathway.

1. ALAS
   Glycine + H+ + Succinyl-CoA <=> 5-Amino-4-oxopentanoate + CO2 + CoA  (cytosol)

2. BEF
   Betaine aldehyde + FAD + H2O => FADH2 + Glycine betaine + H+  (cytosol)

3. DABAAT, EC 2.6.1.76
   L-2,4-Diaminobutanoate + 2-Oxoglutarate + H+ => L-Aspartate 4-semialdehyde + L-Glutamate  (cytosol)
   Genes: NNCKHBMJ_04465
   Rhea 11160, 11161; KEGG R06977; MetaNetX MNXR97074

4. Serine racemase, EC 5.1.1.10, 5.1.1.18
   L-Serine <=> D-Serine  (cytosol)
   Genes: NNCKHBMJ_00255
   Rhea 10980, 10981; KEGG R00589; MetaNetX MNXR104348

Subsystem: Glycine, serine and threonine metabolism